One subsystem of Genome-scale model of Yarrowia lipolytica W29 (yhong075-sketch/iyali26_gem), a genome-scale metabolic model of Yarrowia lipolytica: 160 reactions and 157 genes.

1. (R)-mevalonate transport
   (R)-mevalonate [extracellular] <=> (R)-mevalonate [cytoplasm]
   MetaNetX MNXR105406

2. (R,R)-butanediol transport
   (R,R)-2,3-butanediol [cytoplasm] <=> (R,R)-2,3-butanediol [extracellular]
   MetaNetX MNXR96329

3. 5-formyltetrahydrofolic acid transport
   5-formyltetrahydrofolic acid [extracellular] <=> 5-formyltetrahydrofolic acid [cytoplasm]
   MetaNetX MNXR152707

4. acetate transport
   acetate [cytoplasm] <=> acetate [extracellular]
   Genes: YALI1_E05180g or YALI1_C32119g or COBRAProtein695 or YALI1_E32315g or YALI1_F17569g or YALI1_F21728g
   MetaNetX MNXR198283

5. allantoate uniport
   allantoate [extracellular] => allantoate [cytoplasm]
   Genes: YALI1_C18872g or YALI1_C24165g or YALI1_D07486g or YALI1_D17299g or YALI1_F21908g
   MetaNetX MNXR95773

6. allantoin uniport
   allantoin [extracellular] => allantoin [cytoplasm]
   Genes: COBRAProtein712
   MetaNetX MNXR198871

7. ammonia transport
   ammonium [extracellular] <=> ammonium [cytoplasm]
   Genes: YALI1_E32180g or YALI1_F17337g or COBRAProtein716 or YALI1_A20201g or YALI1_F22568g or YALI1_A02653g or YALI1_B18292g

8. episterol transport
   episterol [extracellular] <=> episterol [cytoplasm]
   Genes: YALI1_E17699g or YALI1_F23922g or YALI1_D34149g or YALI1_B03910g or YALI1_C28310g or YALI1_B17155g
   MetaNetX MNXR97944

9. ergosterol transport
   ergosterol [extracellular] <=> ergosterol [cytoplasm]
   Genes: YALI1_E17699g or YALI1_F23922g or YALI1_D34149g or YALI1_B03910g or YALI1_C28310g or YALI1_B17155g
   MetaNetX MNXR97950

10. ethanolamine transport
   ethanolamine [extracellular] <=> ethanolamine [cytoplasm]
   Rhea 32747, 32748; MetaNetX MNXR97974

11. fecosterol transport
   fecosterol [extracellular] <=> fecosterol [cytoplasm]
   Genes: YALI1_B03910g or YALI1_F23922g or YALI1_B17155g or YALI1_C28310g or YALI1_E17699g
   MetaNetX MNXR99529

12. folic acid transport
   folate [extracellular] <=> folate [cytoplasm]
   MetaNetX MNXR146809

13. glutathione transport, EC 7.4.2.10
   glutathione [extracellular] => glutathione [cytoplasm]
   Genes: YALI1_C31122g
   MetaNetX MNXR100448

14. glycero-3-phospho-1-inositol transport
   1-(sn-glycero-3-phospho)-1D-myo-inositol [extracellular] <=> 1-(sn-glycero-3-phospho)-1D-myo-inositol [cytoplasm]
   Genes: YALI1_D10768g
   Rhea 32915, 32916; MetaNetX MNXR99888

15. glycero-3-phosphocholine transport
   sn-glycero-3-phosphocholine [extracellular] <=> sn-glycero-3-phosphocholine [cytoplasm]
   Genes: YALI1_D10768g
   Rhea 32911, 32912; MetaNetX MNXR99874

16. isoamyl acetate transport
   isoamyl acetate [cytoplasm] => isoamyl acetate [extracellular]
   MetaNetX MNXR100774

17. L-carnitine transport
   (R)-carnitine [extracellular] <=> (R)-carnitine [cytoplasm]
   Genes: YALI1_C10232g
   Rhea 34959, 34960; MetaNetX MNXR96906

18. lanosterol transport
   lanosterol [extracellular] <=> lanosterol [cytoplasm]
   Genes: YALI1_E17699g or YALI1_F23922g or YALI1_D34149g or YALI1_B03910g or YALI1_C28310g or YALI1_B17155g
   MetaNetX MNXR101014

19. nicotinate transport
   nicotinate [extracellular] <=> nicotinate [cytoplasm]
   Genes: YALI1_F27989g or YALI1_E32241g or YALI1_F25984g or YALI1_C11773g or YALI1_D12723g or YALI1_F35868g or YALI1_E24113g or YALI1_D15030g or YALI1_C03848g or YALI1_E24318g or YALI1_F08885g or YALI1_F36094g
   MetaNetX MNXR101808

20. spermidine transport
   spermidine [extracellular] <=> 2 H+_p+1 [cytoplasm] + H+_p+1 [extracellular] + spermidine [cytoplasm]
   Genes: YALI1_A07014g or YALI1_F05509g or YALI1_C22751g or YALI1_B05609g or COBRAProtein785 or YALI1_C00550g or YALI1_C10232g or YALI1_B12781g or YALI1_D11810g or YALI1_F02074g or YALI1_E24567g or YALI1_B25360g or YALI1_B26205g or YALI1_D18890g or YALI1_B21538g or YALI1_B25553g or YALI1_F26427g or YALI1_C13768g or YALI1_B25906g or YALI1_C24567g or YALI1_C05972g or YALI1_F10342g or COBRAProtein847 or YALI1_B23017g or YALI1_D26438g or YALI1_D22274g or YALI1_F18835g or YALI1_F37272g or YALI1_A11654g or COBRAProtein849 or YALI1_C10293g or YALI1_D32619g or COBRAProtein827 or YALI1_C15048g or YALI1_F05574g or YALI1_B11448g or YALI1_D27808g or YALI1_C01129g or YALI1_B27564g or COBRAProtein831 or YALI1_D25359g or YALI1_C24488g or YALI1_E25364g or YALI1_A19862g or YALI1_A15624g or YALI1_F18429g or YALI1_F32910g or YALI1_F11396g or YALI1_F04185g or YALI1_C06006g
   MetaNetX MNXR104496

21. 8-Amino-7-oxononanoate transport
   H+_p+1 [extracellular] + 8-amino-7-oxononanoate [extracellular] <=> H+_p+1 [cytoplasm] + 8-amino-7-oxononanoate [cytoplasm]
   Genes: YALI1_F01755g or COBRAProtein685 or COBRAProtein690 or YALI1_D21631g or COBRAProtein683 or YALI1_D00515g or YALI1_E21552g or COBRAProtein684

22. D-lactate transport
   H+_p+1 [extracellular] + (R)-lactate [extracellular] <=> (R)-lactate [cytoplasm] + H+_p+1 [cytoplasm]
   Genes: YALI1_B25506g or COBRAProtein759 or YALI1_C21946g or YALI1_C29538g or YALI1_D25400g or YALI1_D32568g
   MetaNetX MNXR97840

23. glycine transport
   H+_p+1 [extracellular] + L-glycine [extracellular] <=> H+_p+1 [cytoplasm] + L-glycine [cytoplasm]
   Genes: YALI1_B21538g or YALI1_B25553g or YALI1_B25906g or YALI1_C13768g or YALI1_C24567g or COBRAProtein785 or YALI1_F26427g or YALI1_C00550g or YALI1_D18890g or YALI1_B12781g

24. guanine transport
   H+_p+1 [extracellular] + guanine [extracellular] <=> H+_p+1 [cytoplasm] + guanine [cytoplasm]
   Genes: YALI1_D09453g or YALI1_F38220g
   Rhea 71531, 71532; MetaNetX MNXR191959

25. L-alanine transport
   H+_p+1 [extracellular] + L-alanine [extracellular] <=> H+_p+1 [cytoplasm] + L-alanine [cytoplasm]
   Genes: YALI1_B21538g or YALI1_B25553g or YALI1_B25906g or YALI1_C13768g or YALI1_C24567g or COBRAProtein785 or YALI1_F26427g or YALI1_B12781g or YALI1_D18890g or YALI1_C00550g

26. L-arganine transport
   H+_p+1 [extracellular] + L-arginine [extracellular] <=> H+_p+1 [cytoplasm] + L-arginine [cytoplasm]
   Genes: YALI1_B21538g or YALI1_B25553g or YALI1_B25906g or YALI1_C13768g or YALI1_C24567g or COBRAProtein785 or YALI1_F26427g or YALI1_B25360g or YALI1_C00550g

27. L-asparagine transport
   H+_p+1 [extracellular] + L-asparagine [extracellular] <=> H+_p+1 [cytoplasm] + L-asparagine [cytoplasm]
   Genes: YALI1_B21538g or YALI1_B25553g or YALI1_B25906g or YALI1_C13768g or YALI1_C24567g or COBRAProtein785 or YALI1_F26427g or YALI1_C00550g or YALI1_D18890g or YALI1_E24567g

28. L-aspartate transport
   H+_p+1 [extracellular] + L-aspartate [extracellular] <=> H+_p+1 [cytoplasm] + L-aspartate [cytoplasm]
   Genes: YALI1_B21538g or YALI1_B25553g or YALI1_B25906g or YALI1_C13768g or YALI1_C24567g or COBRAProtein785 or YALI1_F26427g
   MetaNetX MNXR96106

29. L-cystine transport
   H+_p+1 [extracellular] + L-cysteine [extracellular] <=> H+_p+1 [cytoplasm] + L-cysteine [cytoplasm]
   Genes: YALI1_B21538g or YALI1_B25553g or YALI1_B25906g or YALI1_C13768g or YALI1_C24567g or COBRAProtein785 or YALI1_F26427g or YALI1_E24567g or YALI1_C00550g or YALI1_D18890g

30. L-glutamate transport
   H+_p+1 [extracellular] + L-glutamate [extracellular] <=> H+_p+1 [cytoplasm] + L-glutamate [cytoplasm]
   Genes: YALI1_C29920g or YALI1_B21538g or YALI1_B25553g or YALI1_B25906g or YALI1_C13768g or YALI1_C24567g or COBRAProtein785 or YALI1_F26427g or YALI1_C00550g or YALI1_D18890g
   Rhea 70955, 70956; MetaNetX MNXR100300

31. L-glutamine transport
   H+_p+1 [extracellular] + L-glutamine [extracellular] <=> H+_p+1 [cytoplasm] + L-glutamine [cytoplasm]
   Genes: YALI1_B21538g or YALI1_B25553g or YALI1_B25906g or YALI1_C13768g or YALI1_C24567g or COBRAProtein785 or YALI1_F26427g

32. L-histidine transport
   H+_p+1 [extracellular] + L-histidine [extracellular] <=> H+_p+1 [cytoplasm] + L-histidine [cytoplasm]
   Genes: YALI1_B21538g or YALI1_B25553g or YALI1_B25906g or YALI1_C13768g or YALI1_C24567g or COBRAProtein785 or YALI1_F26427g

33. L-isoleucine transport
   H+_p+1 [extracellular] + L-isoleucine [extracellular] <=> H+_p+1 [cytoplasm] + L-isoleucine [cytoplasm]
   Genes: YALI1_B21538g or YALI1_B25906g or YALI1_B25553g or YALI1_C13768g or YALI1_C24567g or COBRAProtein785 or YALI1_F26427g

34. L-leucine transport
   H+_p+1 [extracellular] + L-leucine [extracellular] <=> H+_p+1 [cytoplasm] + L-leucine [cytoplasm]
   Genes: YALI1_B21538g or YALI1_B25553g or YALI1_B25906g or YALI1_C13768g or YALI1_C24567g or COBRAProtein785 or YALI1_F26427g

35. L-lysine transport
   H+_p+1 [extracellular] + L-lysine [extracellular] <=> H+_p+1 [cytoplasm] + L-lysine [cytoplasm]
   Genes: YALI1_B12781g or YALI1_B25360g or YALI1_B21538g or YALI1_B25553g or YALI1_B25906g or YALI1_C13768g or YALI1_C24567g or COBRAProtein785 or YALI1_F26427g

36. L-methionine transport
   H+_p+1 [extracellular] + L-methionine [extracellular] <=> H+_p+1 [cytoplasm] + L-methionine [cytoplasm]
   Genes: YALI1_F33189g or YALI1_C00550g or COBRAProtein785 or YALI1_D19951g or YALI1_F10253g or YALI1_B21538g or YALI1_C10232g or YALI1_B12781g or YALI1_D11810g or YALI1_F02074g or YALI1_C24567g or YALI1_F26427g or YALI1_E24567g or YALI1_C13768g or YALI1_B25360g or YALI1_B26205g or YALI1_B25553g or YALI1_B25906g or YALI1_D18890g

37. L-phenylalanine transport
   H+_p+1 [extracellular] + L-phenylalanine [extracellular] <=> H+_p+1 [cytoplasm] + L-phenylalanine [cytoplasm]
   Genes: YALI1_B21538g or YALI1_B25906g or YALI1_B25553g or YALI1_C13768g or YALI1_C24567g or COBRAProtein785 or YALI1_F26427g

38. L-proline transport
   H+_p+1 [extracellular] + L-proline [extracellular] <=> H+_p+1 [cytoplasm] + L-proline [cytoplasm]
   Genes: YALI1_B21538g or YALI1_B25553g or YALI1_B25906g or YALI1_C13768g or YALI1_C24567g or COBRAProtein785 or YALI1_F26427g or YALI1_B12781g or YALI1_D18890g
   Rhea 28963, 28964; MetaNetX MNXR146138

39. L-serine transport
   H+_p+1 [extracellular] + L-serine [extracellular] <=> H+_p+1 [cytoplasm] + L-serine [cytoplasm]
   Genes: YALI1_B21538g or YALI1_B25553g or YALI1_B25906g or YALI1_C13768g or YALI1_C24567g or COBRAProtein785 or YALI1_F26427g or YALI1_E24567g or YALI1_C00550g or YALI1_D18890g

40. L-threonine transport
   H+_p+1 [extracellular] + L-threonine [extracellular] <=> H+_p+1 [cytoplasm] + L-threonine [cytoplasm]
   Genes: YALI1_B21538g or YALI1_B25906g or YALI1_B25553g or YALI1_C13768g or YALI1_C24567g or COBRAProtein785 or YALI1_F26427g

41. L-tryptophan transport
   H+_p+1 [extracellular] + L-tryptophan [extracellular] <=> H+_p+1 [cytoplasm] + L-tryptophan [cytoplasm]
   Genes: YALI1_B21538g or YALI1_B25553g or YALI1_B25906g or YALI1_C13768g or YALI1_C24567g or COBRAProtein785 or YALI1_F26427g
   Rhea 70947, 70948; MetaNetX MNXR146605

42. L-tyrosine transport
   H+_p+1 [extracellular] + L-tyrosine [extracellular] <=> H+_p+1 [cytoplasm] + L-tyrosine [cytoplasm]
   Genes: YALI1_B21538g or YALI1_B25553g or YALI1_B25906g or YALI1_C13768g or YALI1_C24567g or COBRAProtein785 or YALI1_F26427g
   Rhea 68572, 68573; MetaNetX MNXR105002

43. L-valine transport
   H+_p+1 [extracellular] + L-valine [extracellular] <=> H+_p+1 [cytoplasm] + L-valine [cytoplasm]
   Genes: YALI1_B21538g or YALI1_B25906g or YALI1_B25553g or YALI1_C13768g or YALI1_C24567g or COBRAProtein785 or YALI1_F26427g

44. orntithine transport
   H+_p+1 [extracellular] + ornithine [extracellular] <=> H+_p+1 [cytoplasm] + ornithine [cytoplasm]
   Genes: YALI1_B21538g or YALI1_B25553g or YALI1_B25906g or YALI1_C13768g or YALI1_C24567g or COBRAProtein785 or YALI1_F26427g or YALI1_B25360g or YALI1_C00550g
   MetaNetX MNXR102224

45. pantothenate transport
   H+_p+1 [extracellular] + (R)-pantothenate [extracellular] <=> H+_p+1 [cytoplasm] + (R)-pantothenate [cytoplasm]
   Genes: YALI1_F10122g
   MetaNetX MNXR103053

46. phosphate transport
   phosphate [extracellular] + H+_p+1 [extracellular] <=> H+_p+1 [cytoplasm] + phosphate [cytoplasm]
   Genes: COBRAProtein822 or YALI1_E36540g or YALI1_D10768g or COBRAProtein820 or COBRAProtein821

47. potassium transport
   H+_p+1 [extracellular] + potassium_K.H [extracellular] <=> H+_p+1 [cytoplasm] + potassium_K.H [cytoplasm]
   Genes: YALI1_B23153g
   MetaNetX MNXR02

48. putrescine transport
   H+_p+1 [cytoplasm] + putrescine [extracellular] <=> H+_p+1 [extracellular] + putrescine [cytoplasm]
   Genes: YALI1_A07014g or YALI1_F05509g or YALI1_C05972g or YALI1_F10342g or COBRAProtein847 or YALI1_B23017g or YALI1_D26438g or YALI1_D22274g or YALI1_F18835g or YALI1_F37272g or YALI1_A11654g or COBRAProtein849 or YALI1_C10293g or YALI1_D32619g or COBRAProtein827 or YALI1_C15048g or YALI1_F05574g or YALI1_B11448g or YALI1_D27808g or YALI1_C01129g or YALI1_B27564g or COBRAProtein831 or YALI1_D25359g or YALI1_C24488g or YALI1_E25364g or YALI1_A19862g or YALI1_A15624g or YALI1_F18429g or YALI1_F32910g or YALI1_F11396g or YALI1_F04185g or YALI1_C06006g

49. 4-aminobutyrate transport
   H+_p+1 [extracellular] + gamma-aminobutyrate [extracellular] => H+_p+1 [cytoplasm] + gamma-aminobutyrate [cytoplasm]
   Genes: YALI1_B12781g or YALI1_D18890g or COBRAProtein683 or COBRAProtein684 or COBRAProtein685 or YALI1_D00515g or YALI1_D21631g or COBRAProtein690 or YALI1_F01755g

50. pyruvate transport
   H+_p+1 [extracellular] + pyruvate [extracellular] <=> pyruvate [cytoplasm] + H+_p+1 [cytoplasm]
   Genes: YALI1_C21946g or YALI1_C29538g or YALI1_D25400g or YALI1_D32568g or YALI1_B25506g or COBRAProtein759

51. sodium proton antiporter
   H+_p+1 [extracellular] + sodium_Na.H [cytoplasm] <=> H+_p+1 [cytoplasm] + sodium_Na.H [extracellular]
   Genes: YALI1_C00999g or YALI1_E02678g
   MetaNetX MNXR02

52. spermine transport
   H+_p+1 [cytoplasm] + spermine [extracellular] <=> H+_p+1 [extracellular] + spermine [cytoplasm]
   Genes: YALI1_A07014g or YALI1_F05509g or YALI1_C05972g or YALI1_F10342g or COBRAProtein847 or YALI1_B23017g or YALI1_D26438g or YALI1_D22274g or YALI1_F18835g or YALI1_F37272g or YALI1_A11654g or COBRAProtein849 or YALI1_C10293g or YALI1_D32619g or COBRAProtein827 or YALI1_C15048g or YALI1_F05574g or YALI1_B11448g or YALI1_D27808g or YALI1_C01129g or YALI1_B27564g or COBRAProtein831 or YALI1_D25359g or YALI1_C24488g or YALI1_E25364g or YALI1_A19862g or YALI1_A15624g or YALI1_F18429g or YALI1_F32910g or YALI1_F11396g or YALI1_F04185g or YALI1_C06006g
   MetaNetX MNXR104501

53. 5-aminolevulinate transport
   H+_p+1 [extracellular] + 5-aminolevulinate [extracellular] => H+_p+1 [cytoplasm] + 5-aminolevulinate [cytoplasm]
   Genes: COBRAProtein683 or COBRAProtein684 or COBRAProtein685 or YALI1_D00515g or YALI1_D21631g or COBRAProtein690 or YALI1_F01755g
   Rhea 64816, 64817; MetaNetX MNXR95062

54. urea transport, EC 3.5.1.5
   2 H+_p+1 [extracellular] + urea [extracellular] <=> 2 H+_p+1 [cytoplasm] + urea [cytoplasm]
   Genes: YALI1_B05609g or YALI1_C22751g
   KEGG R00131; MetaNetX MNXR195605

55. H+ diffusion
   H+_p+1 [extracellular] <=> H+_p+1 [cytoplasm]
   MetaNetX MNXR02

56. 2-oxobutanoate transport via proton symport
   2-oxobutanoate [extracellular] + H+_p+1 [cytoplasm] <=> 2-oxobutanoate [cytoplasm]
   MetaNetX MNXR94813

57. Gly-Asp transport via proton antiport
   H+_p+1 [extracellular] + Gly-Asp [extracellular] <=> H+_p+1 [cytoplasm] + Gly-Asp [cytoplasm]
   MetaNetX MNXR02

58. Gly-glu transport via proton antiport
   H+_p+1 [extracellular] + Gly_Glu [extracellular] <=> H+_p+1 [cytoplasm] + Gly_Glu [cytoplasm]
   MetaNetX MNXR02

59. Gly-Pro transport via proton antiport
   H+_p+1 [extracellular] + Gly-Pro [extracellular] <=> H+_p+1 [cytoplasm] + Gly-Pro [cytoplasm]
   MetaNetX MNXR02

60. adenine transport
   H+_p+1 [extracellular] + adenine [extracellular] => H+_p+1 [cytoplasm] + adenine [cytoplasm]
   Genes: YALI1_D09453g or YALI1_F38220g
   Rhea 28719, 28720; MetaNetX MNXR95446

61. biotin uptake
   H+_p+1 [extracellular] + biotin [extracellular] => H+_p+1 [cytoplasm] + biotin [cytoplasm]
   Genes: YALI1_F18152g or COBRAProtein721 or COBRAProtein725 or YALI1_C00826g or YALI1_C24611g or YALI1_C24647g
   MetaNetX MNXR96334

62. choline transport
   H+_p+1 [extracellular] + choline [extracellular] => H+_p+1 [cytoplasm] + choline [cytoplasm]
   Genes: COBRAProtein721

63. cytidine transport
   H+_p+1 [extracellular] + cytidine [extracellular] => H+_p+1 [cytoplasm] + cytidine [cytoplasm]
   Genes: YALI1_C32156g

64. cytosine transport
   H+_p+1 [extracellular] + cytosine [extracellular] => H+_p+1 [cytoplasm] + cytosine [cytoplasm]
   Genes: YALI1_D09453g or YALI1_F38220g
   Rhea 29935, 29936; MetaNetX MNXR96929

65. D-fructose transport
   H+_p+1 [extracellular] + D-fructose [extracellular] => H+_p+1 [cytoplasm] + D-fructose [cytoplasm]
   Genes: YALI1_F25587g
   MetaNetX MNXR153616

66. D-mannose transport
   H+_p+1 [extracellular] + D-mannose [extracellular] => H+_p+1 [cytoplasm] + D-mannose [cytoplasm]
   Genes: YALI1_F25587g

67. glycerol transport
   H+_p+1 [extracellular] + glycerol [extracellular] => H+_p+1 [cytoplasm] + glycerol [cytoplasm]
   Genes: YALI1_E35652g or YALI1_A08672g or YALI1_D01234g or YALI1_C06222g or YALI1_F32841g or YALI1_B22321g or YALI1_C23601g
   Rhea 29675, 29676; MetaNetX MNXR100343

68. glycerol transport via channel
   glycerol [cytoplasm] => glycerol [extracellular]
   Genes: YALI1_F00616g
   Rhea 29675, 29676; MetaNetX MNXR100343

69. inositol transport
   H+_p+1 [extracellular] + myo-inositol [extracellular] => H+_p+1 [cytoplasm] + myo-inositol [cytoplasm]
   Genes: YALI1_F31381g

70. L-lactate transport
   H+_p+1 [extracellular] + (S)-lactate [extracellular] => (S)-lactate [cytoplasm] + H+_p+1 [cytoplasm]
   Genes: YALI1_C21946g or YALI1_C29538g or YALI1_D25400g or YALI1_D32568g or YALI1_B25506g or COBRAProtein759

71. S-adenosyl-L-methionine transport
   H+_p+1 [extracellular] + S-adenosyl-L-methionine [extracellular] => H+_p+1 [cytoplasm] + S-adenosyl-L-methionine [cytoplasm]
   Genes: YALI1_B21538g or YALI1_B25553g or YALI1_B25906g or YALI1_C13768g or YALI1_C24567g or COBRAProtein785 or YALI1_F26427g
   MetaNetX MNXR198603

72. S-methylmethionine permease
   H+_p+1 [extracellular] + S-methyl-L-methionine [extracellular] => H+_p+1 [cytoplasm] + S-methyl-L-methionine [cytoplasm]
   Genes: YALI1_B21538g or YALI1_B25906g or YALI1_C13768g
   MetaNetX MNXR145646

73. thiamine transport
   H+_p+1 [extracellular] + thiamine [extracellular] => H+_p+1 [cytoplasm] + thiamine [cytoplasm]
   Genes: YALI1_D25037g

74. uracil transport
   H+_p+1 [extracellular] + uracil [extracellular] => H+_p+1 [cytoplasm] + uracil [cytoplasm]
   Genes: COBRAProtein712
   Rhea 29239, 29240; MetaNetX MNXR195603

75. uridine transport
   H+_p+1 [extracellular] + uridine [extracellular] => H+_p+1 [cytoplasm] + uridine [cytoplasm]
   Genes: COBRAProtein712

76. 5-aminopentanoate transport via  proton symport
   H+_p+1 [extracellular] + 5-aminopentanoate [extracellular] => H+_p+1 [cytoplasm] + 5-aminopentanoate [cytoplasm]
   Genes: YALI1_F02074g
   MetaNetX MNXR137085

77. (R)-3-Hydroxybutanoate transport via H+ symport
   H+_p+1 [extracellular] + (R)-3-Hydroxybutanoate [extracellular] => H+_p+1 [cytoplasm] + (R)-3-Hydroxybutanoate [cytoplasm]
   Genes: YALI1_A00538g
   Rhea 81351, 81352; MetaNetX MNXR131363

78. 5-Dehydro-D-gluconate transport via proton symport
   H+_p+1 [extracellular] + 5-Keto-D-Gluconic Acid [extracellular] => H+_p+1 [cytoplasm] + 5-Keto-D-Gluconic Acid [cytoplasm]
   MetaNetX MNXR02

79. 3-Oxalomalate transport via proton symport
   H+_p+1 [extracellular] + 3-oxalomalate [extracellular] => H+_p+1 [cytoplasm] + 3-oxalomalate [cytoplasm]
   MetaNetX MNXR137067

80. sulfate uniport
   sulphate [extracellular] => sulphate [cytoplasm]
   Genes: YALI1_F30179g or YALI1_B23237g

81. sulfite transport
   sulphite [cytoplasm] => sulphite [extracellular]
   Genes: COBRAProtein867

82. taurine transport
   taurine [cytoplasm] <=> taurine [extracellular]
   Rhea 66328, 66329; MetaNetX MNXR104733

83. water diffusion
   H2O [extracellular] <=> H2O [cytoplasm]
   Genes: YALI1_F01981g

84. 2-isopropylmalate transport
   2-isopropylmalate [cytoplasm] <=> 2-isopropylmalate [extracellular]
   MetaNetX MNXR94858

85. 4-aminobenzoate transport
   4-aminobenzoate [cytoplasm] <=> 4-aminobenzoate [extracellular]
   MetaNetX MNXR94995

86. 7,8-diaminononanoate transport
   7,8-diaminononanoate [extracellular] <=> 7,8-diaminononanoate [cytoplasm]

87. acetaldehyde transport
   acetaldehyde [extracellular] <=> acetaldehyde [cytoplasm]
   MetaNetX MNXR95212

88. citrate transport
   citrate [extracellular] <=> citrate [cytoplasm]
   Rhea 33183, 33184; MetaNetX MNXR96756

89. CO2 transport
   CO2 [cytoplasm] <=> CO2 [extracellular]
   Rhea 74891, 74892; MetaNetX MNXR96810

90. D-arabinose transport
   D-arabinose [extracellular] <=> D-arabinose [cytoplasm]

91. D-glucosamine 6-phosphate uniport
   alpha-D-glucosamine 6-phosphate [extracellular] <=> alpha-D-glucosamine 6-phosphate [cytoplasm]
   MetaNetX MNXR188089

92. D-sorbitol transport
   D-glucitol [extracellular] <=> D-glucitol [cytoplasm]

93. D-xylose transport
   D-xylose [extracellular] <=> D-xylose [cytoplasm]
   Rhea 78427, 78428; MetaNetX MNXR105270

94. deoxyadenosine transport
   2'-deoxyadenosine [extracellular] => 2'-deoxyadenosine [cytoplasm]
   MetaNetX MNXR189527

95. deoxycytidine transport
   deoxycytidine [extracellular] => deoxycytidine [cytoplasm]

96. deoxyguanosine transport
   2'-deoxyguanosine [extracellular] => 2'-deoxyguanosine [cytoplasm]
   Rhea 76215, 76216; MetaNetX MNXR97324

97. deoxyinosine transport
   2'-deoxyinosine [extracellular] => 2'-deoxyinosine [cytoplasm]
   MetaNetX MNXR97466

98. deoxyuridine transport
   2'-deoxyuridine [extracellular] => 2'-deoxyuridine [cytoplasm]
   MetaNetX MNXR97819

99. dTTP uniport
   dTTP [extracellular] <=> dTTP [cytoplasm]
   MetaNetX MNXR97810

100. ethanol transport
   ethanol [cytoplasm] <=> ethanol [extracellular]
   Rhea 35267, 35268; MetaNetX MNXR97980

101. myristate (n-C14:0) transport
   myristate [extracellular] <=> myristate [cytoplasm]

102. formate transport
   formate [extracellular] <=> formate [cytoplasm]
   Rhea 29679, 29680; MetaNetX MNXR99620

103. formate transport
   fumarate [extracellular] <=> fumarate [cytoplasm]
   Rhea 29679, 29680; MetaNetX MNXR99620

104. glycoaldehyde transport
   glycolaldehyde [extracellular] <=> glycolaldehyde [cytoplasm]
   MetaNetX MNXR100061

105. glyoxylate transport
   glyoxylate [cytoplasm] <=> glyoxylate [extracellular]
   Rhea 29723, 29724; MetaNetX MNXR100306

106. guanosine transport
   guanosine [extracellular] => guanosine [cytoplasm]
   Rhea 75371, 75372; MetaNetX MNXR188161

107. hexadecanoate (n-C16:0) transport
   palmitate [extracellular] <=> palmitate [cytoplasm]

108. hexadecenoate (n-C16:1) transport
   palmitoleate [extracellular] <=> palmitoleate [cytoplasm]

109. hypoxanthine transport
   hypoxanthine [extracellular] <=> hypoxanthine [cytoplasm]
   Rhea 71515, 71516; MetaNetX MNXR191963

110. isoamyl alcohol transport
   isoamylol [cytoplasm] <=> isoamylol [extracellular]
   MetaNetX MNXR100775

111. L-arabinitol transport
   L-arabinitol [extracellular] <=> L-arabinitol [cytoplasm]
   MetaNetX MNXR152735

112. L-arabinoase transport
   L-arabinose [extracellular] <=> L-arabinose [cytoplasm]
   MetaNetX MNXR135734

113. L-malate transport
   (S)-malate [extracellular] <=> (S)-malate [cytoplasm]
   Rhea 74555, 74556; MetaNetX MNXR101367

114. alpha-ketoglutarate/malate transporter
   2-oxoglutarate [cytoplasm] + (S)-malate [extracellular] <=> (S)-malate [cytoplasm] + 2-oxoglutarate [extracellular]
   Rhea 71587, 71588; MetaNetX MNXR95659

115. 2-oxoglutarate transport
   2-oxoglutarate [extracellular] <=> 2-oxoglutarate [cytoplasm]
   Rhea 76231, 76232; MetaNetX MNXR95663

116. L-sorbitol transport
   L-glucitol [extracellular] <=> L-glucitol [cytoplasm]
   MetaNetX MNXR104289

117. L-sorbose transport
   L-sorbose [extracellular] <=> L-sorbose [cytoplasm]

118. NMN transport
   NMN [extracellular] => NMN [cytoplasm]

119. O2 transport
   oxygen [extracellular] <=> oxygen [cytoplasm]
   MetaNetX MNXR102090

120. octadecanoate (n-C18:0) transport
   stearate [extracellular] <=> stearate [cytoplasm]

121. oxaloacetate transport, EC 5.3.2.2
   oxaloacetate [cytoplasm] <=> oxaloacetate [extracellular]
   MetaNetX MNXR102100

122. oxidized glutathione uniport
   glutathione disulfide [extracellular] => glutathione disulfide [cytoplasm]
   MetaNetX MNXR100443

123. PAP uniport
   adenosine 3',5'-bismonophosphate [extracellular] <=> adenosine 3',5'-bismonophosphate [cytoplasm]
   MetaNetX MNXR188619

124. riboflavin transport
   riboflavin [extracellular] => riboflavin [cytoplasm]
   Rhea 35015, 35016; MetaNetX MNXR104033

125. ribose transporter
   D-ribose [extracellular] => D-ribose [cytoplasm]
   MetaNetX MNXR104036

126. succinate transport
   succinate [extracellular] <=> succinate [cytoplasm]
   MetaNetX MNXR104619

127. thymidine transport
   thymidine [extracellular] => thymidine [cytoplasm]
   Rhea 75363, 75364; MetaNetX MNXR104821

128. xanthine transport
   9H-xanthine [extracellular] <=> 9H-xanthine [cytoplasm]
   MetaNetX MNXR156956

129. xanthosine transport
   xanthosine [extracellular] => xanthosine [cytoplasm]
   MetaNetX MNXR189028

130. 14-demethyllanosterol transport
   14-demethyllanosterol [extracellular] <=> 14-demethyllanosterol [cytoplasm]

131. ergosta-5,7,22,24(28)-tetraen-3beta-ol transport
   ergosta-5,7,22,24(28)-tetraen-3beta-ol [extracellular] <=> ergosta-5,7,22,24(28)-tetraen-3beta-ol [cytoplasm]
   MetaNetX MNXR97951

132. octanoate (n-C8:0) transport
   octanoate [extracellular] <=> octanoate [cytoplasm]
   Rhea 29759, 29760; MetaNetX MNXR99126

133. laurate (n-C12:0) transport
   laurate [extracellular] <=> laurate [cytoplasm]

134. butyrate (n-C4:0) transport
   butyrate [extracellular] <=> butyrate [cytoplasm]
   Genes: YALI1_E20016g
   Rhea 45248, 45249; MetaNetX MNXR96352

135. hexanoate (n-C6:0) transport
   hexanoate [extracellular] <=> hexanoate [cytoplasm]
   MetaNetX MNXR100750

136. octadecenoate (n-C18:1) transport
   oleate [extracellular] <=> oleate [cytoplasm]

137. decane transport e--c
   decane [extracellular] <=> decane [cytoplasm]
   Genes: YALI1_B03910g or YALI1_C28310g

138. hexadecane transport e--c
   hexadecane [extracellular] <=> hexadecane [cytoplasm]
   Genes: YALI1_B03910g or YALI1_C28310g

139. isocitrate transport
   isocitrate [extracellular] <=> isocitrate [cytoplasm]
   MetaNetX MNXR100788

140. octadecenoate (n-C18:1) transport
   linoleate [extracellular] <=> linoleate [cytoplasm]

141. dodecane transport e--c
   dodecane [extracellular] <=> dodecane [cytoplasm]
   Genes: YALI1_B03910g or YALI1_C28310g

142. erythritol transport extracellular
   erythritol [cytoplasm] <=> erythritol [extracellular]
   MetaNetX MNXR178796

143. mannitol transport extracellular
   D-mannitol [cytoplasm] <=> D-mannitol [extracellular]
   Rhea 81355, 81356; MetaNetX MNXR145661

144. D-Arabitol transport
   D-arabinitol [cytoplasm] <=> D-arabinitol [extracellular]
   MetaNetX MNXR142913

145. Palatinose hydrolase
   H2O + Palatinose => D-glucose + D-fructose  (extracellular)

146. glucose transport
   D-glucose [extracellular] => D-glucose [cytoplasm]
   Genes: YALI1_D01234g or YALI1_D23885g or YALI1_D00094g or YALI1_B02283g or YALI1_E27441g or COBRAProtein735 or YALI1_A02335g or YALI1_A08672g or YALI1_F31381g or YALI1_C23601g or YALI1_C08523g or YALI1_D00376g or YALI1_F09965g or YALI1_F25587g or YALI1_E24245g or YALI1_A14024g or YALI1_F32841g or YALI1_C06222g or YALI1_F24031g or YALI1_B08461g or YALI1_B27645g or YALI1_C12220g or YALI1_B22321g
   Rhea 60376, 60377; MetaNetX MNXR198836

147. Salicin transport via  proton symport
   phosphoenolpyruvate [cytoplasm] + Salicin [extracellular] => pyruvate [cytoplasm] + Salicin-6-phosphate [cytoplasm]
   MetaNetX MNXR123955

148. D-glucosamine transport via diffusion
   D-glucosamine [cytoplasm] <=> D-Glucosamine [extracellular]

149. malonate transport
   malonate [extracellular] <=> malonate [cytoplasm]
   MetaNetX MNXR158081

150. Dihydroxy-Acetone transport
   Dihydroxy-Acetone [cytoplasm] <=> Dihydroxy-Acetone [extracellular]
   MetaNetX MNXR97367

151. N-Acetyl-D-Glucosamine transport
   N-Acetyl-D-Glucosamine [cytoplasm] <=> N-Acetyl-D-Glucosamine [extracellular]
   MetaNetX MNXR192633

152. D-gluconate transport via diffusion
   D-gluconate [extracellular] <=> D-gluconate [cytoplasm]
   Rhea 76139, 76140; MetaNetX MNXR100210

153. Propanoate transport
   Propanoate [extracellular] <=> Propanoate [cytoplasm]
   MetaNetX MNXR103094

154. Ala-Gly transport via proton antiport
   Ala-Gly [extracellular] <=> Ala-Gly [cytoplasm]
   MetaNetX MNXR154534

155. fatty acid transport
   fatty acid [cytoplasm] <=> fatty acid [extracellular]
   Rhea 45252, 45253; MetaNetX MNXR99092

156. Magnesium transport
   Magnesium [extracellular] <=> Magnesium [cytoplasm]
   Genes: COBRAProtein998

157. Indole_3_acetonitrile transport
   Indole 3 acetonitrile [extracellular] => Indole 3 acetonitrile [cytoplasm]

158. alpha_Aminopropiononitrile transport
   alpha_Aminopropiononitrile [extracellular] => alpha_Aminopropiononitrile [cytoplasm]

159. gamma_Amino_gamma_cyanobutanoate transport
   gamma Amino gamma cyanobutanoate [extracellular] => gamma Amino gamma cyanobutanoate [cytoplasm]

160. pyridoxal transport
   pyridoxal [cytoplasm] <=> pyridoxal [extracellular]
   Rhea 28462, 28463; MetaNetX MNXR103370

Subsystem: Transport, extracellular